Terpenoid backbone biosynthesis in Escherichia coli 2 3916
Subsystem of AGORA2 Escherichia coli 2 3916, a genome-scale metabolic model of Escherichia coli 2 3916, version 2.01. It holds 20 reactions and 16 genes.

1. 1-deoxy-D-xylulose 5-phosphate synthase, EC 4.1.3.37
   Glyceraldehyde 3-phosphate + H+ + Pyruvate -> CO2 + 1-deoxy-D-xylulose 5-phosphate  (cytosol)
   Genes: 869688.5.1411.peg

2. 1-deoxy-D-xylulose reductoisomerase, reversible, EC 1.1.1.267
   1-deoxy-D-xylulose 5-phosphate + H+ + NADPH <-> 2-C-methyl-D-erythritol 4-phosphate + NADP+  (cytosol)
   Genes: EC23916_RS06395 or WP_000811923.1

3. 2-C-methyl-D-erythritol 4-phosphate cytidylyltransferase, EC 2.7.7.60
   2-C-methyl-D-erythritol 4-phosphate + CTP + H+ -> 4-(cytidine 5-diphospho)-2-C-methyl-D-erythritol + Diphosphate  (cytosol)
   Genes: EC23916_RS16580 or WP_000246138.1

4. 4-(cytidine 5-diphospho)-2-C-methyl-D-erythritol kinase, EC 2.7.1.148
   4-(cytidine 5-diphospho)-2-C-methyl-D-erythritol + ATP -> 2-phospho-4-(cytidine 5-diphospho)-2-C-methyl-D-erythritol + ADP + H+  (cytosol)
   Genes: EC23916_RS05785

5. 2-C-methyl-D-erythritol 2,4-cyclodiphosphate synthase, EC 4.6.1.12
   2-phospho-4-(cytidine 5-diphospho)-2-C-methyl-D-erythritol -> 2-C-methyl-D-erythritol 2,4-cyclodiphosphate + CMP  (cytosol)
   Genes: WP_001219242.1 or EC23916_RS16575

6. 2C-methyl-D-erythritol 2,4 cyclodiphosphate dehydratase, EC 1.17.7.1
   2-C-methyl-D-erythritol 2,4-cyclodiphosphate + NADH -> 1-hydroxy-2-methyl-2-(E)-butenyl 4-diphosphate + H2O + NAD+  (cytosol)
   Genes: EC23916_RS14575

7. 1-hydroxy-2-methyl-2-(E)-butenyl 4-diphosphate reductase (dmpp), EC 1.17.1.2
   1-hydroxy-2-methyl-2-(E)-butenyl 4-diphosphate + H+ + NADH -> Dimethylallyl diphosphate + H2O + NAD+  (cytosol)
   Genes: EC23916_RS21770 or WP_001166397.1

8. Dimethylallyl-diphosphate:aspulvinone-E dimethylallyltransferase
   Aspulvinone E + 2 Dimethylallyl diphosphate <-> Aspulvinone H + 2 Diphosphate  (cytosol)
   Genes: EC23916_RS08930

9. 4-hydroxy-3-methylbut-2-enyl diphosphate reductase (NADP), reversible, EC 1.17.1.2
   1-hydroxy-2-methyl-2-(E)-butenyl 4-diphosphate + H+ + NADPH <-> Dimethylallyl diphosphate + H2O + NADP+  (cytosol)
   Genes: WP_001166397.1 or EC23916_RS21770

10. dimethylallyl-diphosphate:leachianone-G 2-dimethylallyltransferase
   Dimethylallyl diphosphate + Leachianone G <-> Diphosphate + Sophoraflavanone G  (cytosol)
   Genes: EC23916_RS09625

11. dimethylallyl-diphosphate:naringenin 8-dimethylallyltransferase
   Dimethylallyl diphosphate + Naringenin <-> Flavaprenin + Diphosphate  (cytosol)
   Genes: EC23916_RS29895

12. 1-hydroxy-2-methyl-2-(E)-butenyl 4-diphosphate reductase (ipdp), EC 1.17.1.2
   1-hydroxy-2-methyl-2-(E)-butenyl 4-diphosphate + H+ + NADH -> H2O + Isopentenyl diphosphate + NAD+  (cytosol)
   Genes: WP_001166397.1 or EC23916_RS21770

13. geranylgeranyltranstransferase, EC 2.5.1.81
   2-trans,6-trans,10-trans-geranylgeranyl diphosphate(3-) + Isopentenyl diphosphate -> all-trans-Pentaprenyl diphosphate + Diphosphate  (cytosol)
   Genes: EC23916_RS24720

14. trans-pentaprenyltranstransferase, EC 2.5.1.90
   Isopentenyl diphosphate + all-trans-Pentaprenyl diphosphate -> all-trans-Hexaprenyl diphosphate + Diphosphate  (cytosol)
   Genes: EC23916_RS24720

15. trans-hexaprenyltranstransferase, EC 2.5.1.30
   all-trans-Hexaprenyl diphosphate + Isopentenyl diphosphate -> all-trans-Heptaprenyl diphosphate + Diphosphate  (cytosol)
   Genes: EC23916_RS24720

16. all-trans-Heptaprenyltransferase, EC 2.5.1.90
   all-trans-Heptaprenyl diphosphate + Isopentenyl diphosphate -> all-trans-Octaprenyl diphosphate + Diphosphate  (cytosol)
   Genes: EC23916_RS24720

17. prenyl transferase, EC 2.5.1.30
   Farnesyl diphosphate + 4 Isopentenyl diphosphate -> all-trans-Heptaprenyl diphosphate + 4 Diphosphate  (cytosol)

18. isopentenyl-diphosphateNAD(P)+ oxidoreductase, EC 1.17.1.2
   1-hydroxy-2-methyl-2-(E)-butenyl 4-diphosphate + H+ + NADPH -> H2O + Isopentenyl diphosphate + NADP+  (cytosol)
   Genes: EC23916_RS21770 or WP_001166397.1

19. S-prenyl-L-cysteine:oxygen oxidoreductase
   H2O + O2 + Prenyl-L-cysteine -> L-cysteine + Hydrogen peroxide + Prenal  (cytosol)
   Genes: WP_001295196.1

20. solanesyl-diphosphate:4-hydroxybenzoate nonaprenyltransferase
   4-hydroxybenzoate + all-trans-Nonaprenyl diphosphate; solanesyl diphosphate <-> Nonaprenyl-4-hydroxybenzoate + Diphosphate  (cytosol)
   Genes: EC23916_RS08930